modelSCE_HSA (edkerk/pcSecYeastSpecies): Reactions with no subsystem (part 68 of 132)
Organism: Saccharomyces cerevisiae S288C
21267 reactions and 874 genes.

12724. MLCL (1-18:0, 2-16:1, 4-18:1):PC (1-18:0, 2-16:1) acyltransferase, mitochondrial membrane (r_2758_rvs)
   cardiolipin (1-18:0, 2-16:1, 3-16:1, 4-18:1) + 1-acylglycerophosphocholine (18:0) → monolysocardiolipin (1-18:0, 2-16:1, 4-18:1) + phosphatidylcholine (1-18:0, 2-16:1)  (mitochondrial membrane)
   Genes: TAZ1 [YPR140W]

12725. MLCL (1-18:0, 2-16:1, 4-18:1):PC (1-18:0, 2-16:1) acyltransferase, mitochondrial membrane (r_2758_fwd)
   monolysocardiolipin (1-18:0, 2-16:1, 4-18:1) + phosphatidylcholine (1-18:0, 2-16:1) → cardiolipin (1-18:0, 2-16:1, 3-16:1, 4-18:1) + 1-acylglycerophosphocholine (18:0)  (mitochondrial membrane)
   Genes: TAZ1 [YPR140W]

12726. MLCL (1-18:0, 2-16:1, 4-18:1):PC (1-18:1, 2-16:1) acyltransferase, mitochondrial membrane (r_2759_rvs)
   cardiolipin (1-18:0, 2-16:1, 3-16:1, 4-18:1) + 1-acylglycerophosphocholine (18:1) → monolysocardiolipin (1-18:0, 2-16:1, 4-18:1) + phosphatidylcholine (1-18:1, 2-16:1)  (mitochondrial membrane)
   Genes: TAZ1 [YPR140W]

12727. MLCL (1-18:0, 2-16:1, 4-18:1):PC (1-18:1, 2-16:1) acyltransferase, mitochondrial membrane (r_2759_fwd)
   monolysocardiolipin (1-18:0, 2-16:1, 4-18:1) + phosphatidylcholine (1-18:1, 2-16:1) → cardiolipin (1-18:0, 2-16:1, 3-16:1, 4-18:1) + 1-acylglycerophosphocholine (18:1)  (mitochondrial membrane)
   Genes: TAZ1 [YPR140W]

12728. MLCL (1-18:0, 2-16:1, 4-18:1):PC (1-18:1, 2-18:1) acyltransferase, mitochondrial membrane (r_2763_rvs)
   1-acylglycerophosphocholine (18:1) + cardiolipin (1-18:0, 2-16:1, 3-18:1, 4-18:1) → monolysocardiolipin (1-18:0, 2-16:1, 4-18:1) + phosphatidylcholine (1-18:1, 2-18:1)  (mitochondrial membrane)
   Genes: TAZ1 [YPR140W]

12729. MLCL (1-18:0, 2-16:1, 4-18:1):PC (1-16:0, 2-18:1) acyltransferase, mitochondrial membrane (r_2760_fwd)
   monolysocardiolipin (1-18:0, 2-16:1, 4-18:1) + phosphatidylcholine (1-16:0, 2-18:1) → 1-acylglycerophosphocholine (16:0) + cardiolipin (1-18:0, 2-16:1, 3-18:1, 4-18:1)  (mitochondrial membrane)
   Genes: TAZ1 [YPR140W]

12730. MLCL (1-16:1, 2-16:1, 4-18:1):PC (1-16:0, 2-18:1) acyltransferase, mitochondrial membrane (r_2744_rvs)
   1-acylglycerophosphocholine (16:0) + cardiolipin (1-16:1, 2-16:1, 3-18:1, 4-18:1) → monolysocardiolipin (1-16:1, 2-16:1, 4-18:1) + phosphatidylcholine (1-16:0, 2-18:1)  (mitochondrial membrane)
   Genes: TAZ1 [YPR140W]

12731. MLCL (1-16:0, 2-18:1, 4-16:1):PC (1-16:0, 2-18:1) acyltransferase, mitochondrial membrane (r_2784_fwd)
   monolysocardiolipin (1-16:0, 2-18:1, 4-16:1) + phosphatidylcholine (1-16:0, 2-18:1) → cardiolipin (1-16:0, 2-18:1, 3-18:1, 4-16:1) + 1-acylglycerophosphocholine (16:0)  (mitochondrial membrane)
   Genes: TAZ1 [YPR140W]

12732. CL (1-16:0, 2-18:1, 3-18:1, 4-16:1) phospholipase (1-position), mitochondrial membrane (r_2599)
   H2O + cardiolipin (1-16:0, 2-18:1, 3-18:1, 4-16:1) → H+ + palmitate + monolysocardiolipin (2-18:1, 3-18:1, 4-16:1)  (mitochondrial membrane)
   Genes: CLD1 [YGR110W]

12733. MLCL (1-16:0, 2-18:1, 4-16:1):PC (1-16:0, 2-18:1) acyltransferase, mitochondrial membrane (r_2784_rvs)
   cardiolipin (1-16:0, 2-18:1, 3-18:1, 4-16:1) + 1-acylglycerophosphocholine (16:0) → monolysocardiolipin (1-16:0, 2-18:1, 4-16:1) + phosphatidylcholine (1-16:0, 2-18:1)  (mitochondrial membrane)
   Genes: TAZ1 [YPR140W]

12734. MLCL (1-16:0, 2-18:1, 4-16:1):PC (1-16:0, 2-16:1) acyltransferase, mitochondrial membrane (r_2780_fwd)
   monolysocardiolipin (1-16:0, 2-18:1, 4-16:1) + phosphatidylcholine (1-16:0, 2-16:1) → cardiolipin (1-16:0, 2-18:1, 3-16:1, 4-16:1) + 1-acylglycerophosphocholine (16:0)  (mitochondrial membrane)
   Genes: TAZ1 [YPR140W]

12735. CL (1-16:0, 2-18:1, 3-16:1, 4-16:1) phospholipase (1-position), mitochondrial membrane (r_2597)
   H2O + cardiolipin (1-16:0, 2-18:1, 3-16:1, 4-16:1) → H+ + palmitate + monolysocardiolipin (2-18:1, 3-16:1, 4-16:1)  (mitochondrial membrane)
   Genes: CLD1 [YGR110W]

12736. MLCL (1-16:0, 2-18:1, 4-16:1):PC (1-16:0, 2-16:1) acyltransferase, mitochondrial membrane (r_2780_rvs)
   cardiolipin (1-16:0, 2-18:1, 3-16:1, 4-16:1) + 1-acylglycerophosphocholine (16:0) → monolysocardiolipin (1-16:0, 2-18:1, 4-16:1) + phosphatidylcholine (1-16:0, 2-16:1)  (mitochondrial membrane)
   Genes: TAZ1 [YPR140W]

12737. MLCL (1-16:0, 2-18:1, 4-16:1):PC (1-16:1, 2-16:1) acyltransferase, mitochondrial membrane (r_2781_fwd)
   monolysocardiolipin (1-16:0, 2-18:1, 4-16:1) + phosphatidylcholine (1-16:1, 2-16:1) → cardiolipin (1-16:0, 2-18:1, 3-16:1, 4-16:1) + 1-acylglycerophosphocholine (16:1)  (mitochondrial membrane)
   Genes: TAZ1 [YPR140W]

12738. MLCL (1-16:0, 2-18:1, 4-16:1):PC (1-16:1, 2-16:1) acyltransferase, mitochondrial membrane (r_2781_rvs)
   cardiolipin (1-16:0, 2-18:1, 3-16:1, 4-16:1) + 1-acylglycerophosphocholine (16:1) → monolysocardiolipin (1-16:0, 2-18:1, 4-16:1) + phosphatidylcholine (1-16:1, 2-16:1)  (mitochondrial membrane)
   Genes: TAZ1 [YPR140W]

12739. MLCL (1-16:0, 2-18:1, 4-16:1):PC (1-18:0, 2-16:1) acyltransferase, mitochondrial membrane (r_2782_fwd)
   monolysocardiolipin (1-16:0, 2-18:1, 4-16:1) + phosphatidylcholine (1-18:0, 2-16:1) → cardiolipin (1-16:0, 2-18:1, 3-16:1, 4-16:1) + 1-acylglycerophosphocholine (18:0)  (mitochondrial membrane)
   Genes: TAZ1 [YPR140W]

12740. MLCL (1-16:0, 2-18:1, 4-16:1):PC (1-18:0, 2-16:1) acyltransferase, mitochondrial membrane (r_2782_rvs)
   cardiolipin (1-16:0, 2-18:1, 3-16:1, 4-16:1) + 1-acylglycerophosphocholine (18:0) → monolysocardiolipin (1-16:0, 2-18:1, 4-16:1) + phosphatidylcholine (1-18:0, 2-16:1)  (mitochondrial membrane)
   Genes: TAZ1 [YPR140W]

12741. MLCL (1-16:0, 2-18:1, 4-16:1):PC (1-18:1, 2-16:1) acyltransferase, mitochondrial membrane (r_2783_fwd)
   monolysocardiolipin (1-16:0, 2-18:1, 4-16:1) + phosphatidylcholine (1-18:1, 2-16:1) → cardiolipin (1-16:0, 2-18:1, 3-16:1, 4-16:1) + 1-acylglycerophosphocholine (18:1)  (mitochondrial membrane)
   Genes: TAZ1 [YPR140W]

12742. MLCL (1-16:0, 2-18:1, 4-16:1):PC (1-18:1, 2-16:1) acyltransferase, mitochondrial membrane (r_2783_rvs)
   cardiolipin (1-16:0, 2-18:1, 3-16:1, 4-16:1) + 1-acylglycerophosphocholine (18:1) → monolysocardiolipin (1-16:0, 2-18:1, 4-16:1) + phosphatidylcholine (1-18:1, 2-16:1)  (mitochondrial membrane)
   Genes: TAZ1 [YPR140W]

12743. MLCL (1-16:0, 2-18:1, 4-16:1):PC (1-16:1, 2-18:1) acyltransferase, mitochondrial membrane (r_2785_fwd)
   monolysocardiolipin (1-16:0, 2-18:1, 4-16:1) + phosphatidylcholine (1-16:1, 2-18:1) → cardiolipin (1-16:0, 2-18:1, 3-18:1, 4-16:1) + 1-acylglycerophosphocholine (16:1)  (mitochondrial membrane)
   Genes: TAZ1 [YPR140W]

12744. MLCL (1-16:0, 2-18:1, 4-16:1):PC (1-16:1, 2-18:1) acyltransferase, mitochondrial membrane (r_2785_rvs)
   cardiolipin (1-16:0, 2-18:1, 3-18:1, 4-16:1) + 1-acylglycerophosphocholine (16:1) → monolysocardiolipin (1-16:0, 2-18:1, 4-16:1) + phosphatidylcholine (1-16:1, 2-18:1)  (mitochondrial membrane)
   Genes: TAZ1 [YPR140W]

12745. MLCL (1-16:0, 2-18:1, 4-16:1):PC (1-18:0, 2-18:1) acyltransferase, mitochondrial membrane (r_2786_fwd)
   monolysocardiolipin (1-16:0, 2-18:1, 4-16:1) + phosphatidylcholine (1-18:0, 2-18:1) → cardiolipin (1-16:0, 2-18:1, 3-18:1, 4-16:1) + 1-acylglycerophosphocholine (18:0)  (mitochondrial membrane)
   Genes: TAZ1 [YPR140W]

12746. MLCL (1-16:0, 2-18:1, 4-16:1):PC (1-18:0, 2-18:1) acyltransferase, mitochondrial membrane (r_2786_rvs)
   cardiolipin (1-16:0, 2-18:1, 3-18:1, 4-16:1) + 1-acylglycerophosphocholine (18:0) → monolysocardiolipin (1-16:0, 2-18:1, 4-16:1) + phosphatidylcholine (1-18:0, 2-18:1)  (mitochondrial membrane)
   Genes: TAZ1 [YPR140W]

12747. MLCL (1-16:0, 2-18:1, 4-16:1):PC (1-18:1, 2-18:1) acyltransferase, mitochondrial membrane (r_2787_fwd)
   monolysocardiolipin (1-16:0, 2-18:1, 4-16:1) + phosphatidylcholine (1-18:1, 2-18:1) → cardiolipin (1-16:0, 2-18:1, 3-18:1, 4-16:1) + 1-acylglycerophosphocholine (18:1)  (mitochondrial membrane)
   Genes: TAZ1 [YPR140W]

12748. MLCL (1-16:0, 2-18:1, 4-16:1):PC (1-18:1, 2-18:1) acyltransferase, mitochondrial membrane (r_2787_rvs)
   cardiolipin (1-16:0, 2-18:1, 3-18:1, 4-16:1) + 1-acylglycerophosphocholine (18:1) → monolysocardiolipin (1-16:0, 2-18:1, 4-16:1) + phosphatidylcholine (1-18:1, 2-18:1)  (mitochondrial membrane)
   Genes: TAZ1 [YPR140W]

12749. MLCL (1-18:0, 2-16:1, 4-18:1):PC (1-18:1, 2-18:1) acyltransferase, mitochondrial membrane (r_2763_fwd)
   monolysocardiolipin (1-18:0, 2-16:1, 4-18:1) + phosphatidylcholine (1-18:1, 2-18:1) → 1-acylglycerophosphocholine (18:1) + cardiolipin (1-18:0, 2-16:1, 3-18:1, 4-18:1)  (mitochondrial membrane)
   Genes: TAZ1 [YPR140W]

12750. MLCL (1-18:1, 2-16:1, 4-18:1):PC (1-18:1, 2-18:1) acyltransferase, mitochondrial membrane (r_2779_rvs)
   1-acylglycerophosphocholine (18:1) + cardiolipin (1-18:1, 2-16:1, 3-18:1, 4-18:1) → monolysocardiolipin (1-18:1, 2-16:1, 4-18:1) + phosphatidylcholine (1-18:1, 2-18:1)  (mitochondrial membrane)
   Genes: TAZ1 [YPR140W]

12751. MLCL (1-18:1, 2-16:1, 4-18:1):PC (1-18:0, 2-18:1) acyltransferase, mitochondrial membrane (r_2778_fwd)
   monolysocardiolipin (1-18:1, 2-16:1, 4-18:1) + phosphatidylcholine (1-18:0, 2-18:1) → 1-acylglycerophosphocholine (18:0) + cardiolipin (1-18:1, 2-16:1, 3-18:1, 4-18:1)  (mitochondrial membrane)
   Genes: TAZ1 [YPR140W]

12752. MLCL (1-16:0, 2-16:1, 4-18:1):PC (1-18:0, 2-18:1) acyltransferase, mitochondrial membrane (r_2730_rvs)
   1-acylglycerophosphocholine (18:0) + cardiolipin (1-16:0, 2-16:1, 3-18:1, 4-18:1) → monolysocardiolipin (1-16:0, 2-16:1, 4-18:1) + phosphatidylcholine (1-18:0, 2-18:1)  (mitochondrial membrane)
   Genes: TAZ1 [YPR140W]

12753. MLCL (1-18:0, 2-16:1, 4-18:1):PC (1-18:0, 2-18:1) acyltransferase, mitochondrial membrane (r_2762_fwd)
   monolysocardiolipin (1-18:0, 2-16:1, 4-18:1) + phosphatidylcholine (1-18:0, 2-18:1) → 1-acylglycerophosphocholine (18:0) + cardiolipin (1-18:0, 2-16:1, 3-18:1, 4-18:1)  (mitochondrial membrane)
   Genes: TAZ1 [YPR140W]

12754. MLCL (1-16:1, 2-16:1, 4-18:1):PC (1-18:0, 2-18:1) acyltransferase, mitochondrial membrane (r_2746_rvs)
   1-acylglycerophosphocholine (18:0) + cardiolipin (1-16:1, 2-16:1, 3-18:1, 4-18:1) → monolysocardiolipin (1-16:1, 2-16:1, 4-18:1) + phosphatidylcholine (1-18:0, 2-18:1)  (mitochondrial membrane)
   Genes: TAZ1 [YPR140W]

12755. MLCL (1-16:0, 2-18:1, 4-18:1):PC (1-18:0, 2-18:1) acyltransferase, mitochondrial membrane (r_2794_fwd)
   monolysocardiolipin (1-16:0, 2-18:1, 4-18:1) + phosphatidylcholine (1-18:0, 2-18:1) → 1-acylglycerophosphocholine (18:0) + cardiolipin (1-16:0, 2-18:1, 3-18:1, 4-18:1)  (mitochondrial membrane)
   Genes: TAZ1 [YPR140W]

12756. MLCL (1-18:0, 2-16:1, 4-18:1):PC (1-18:0, 2-18:1) acyltransferase, mitochondrial membrane (r_2762_rvs)
   1-acylglycerophosphocholine (18:0) + cardiolipin (1-18:0, 2-16:1, 3-18:1, 4-18:1) → monolysocardiolipin (1-18:0, 2-16:1, 4-18:1) + phosphatidylcholine (1-18:0, 2-18:1)  (mitochondrial membrane)
   Genes: TAZ1 [YPR140W]

12757. MLCL (1-16:1, 2-18:1, 4-18:1):PC (1-18:0, 2-18:1) acyltransferase, mitochondrial membrane (r_2810_fwd)
   monolysocardiolipin (1-16:1, 2-18:1, 4-18:1) + phosphatidylcholine (1-18:0, 2-18:1) → 1-acylglycerophosphocholine (18:0) + cardiolipin (1-16:1, 2-18:1, 3-18:1, 4-18:1)  (mitochondrial membrane)
   Genes: TAZ1 [YPR140W]

12758. MLCL (1-18:1, 2-16:1, 4-18:1):PC (1-18:0, 2-18:1) acyltransferase, mitochondrial membrane (r_2778_rvs)
   1-acylglycerophosphocholine (18:0) + cardiolipin (1-18:1, 2-16:1, 3-18:1, 4-18:1) → monolysocardiolipin (1-18:1, 2-16:1, 4-18:1) + phosphatidylcholine (1-18:0, 2-18:1)  (mitochondrial membrane)
   Genes: TAZ1 [YPR140W]

12759. MLCL (1-18:1, 2-16:1, 4-18:1):PC (1-18:1, 2-18:1) acyltransferase, mitochondrial membrane (r_2779_fwd)
   monolysocardiolipin (1-18:1, 2-16:1, 4-18:1) + phosphatidylcholine (1-18:1, 2-18:1) → 1-acylglycerophosphocholine (18:1) + cardiolipin (1-18:1, 2-16:1, 3-18:1, 4-18:1)  (mitochondrial membrane)
   Genes: TAZ1 [YPR140W]

12760. MLCL (1-16:0, 2-18:1, 4-18:1):PC (1-18:1, 2-16:1) acyltransferase, mitochondrial membrane (r_2791_rvs)
   cardiolipin (1-16:0, 2-18:1, 3-16:1, 4-18:1) + 1-acylglycerophosphocholine (18:1) → monolysocardiolipin (1-16:0, 2-18:1, 4-18:1) + phosphatidylcholine (1-18:1, 2-16:1)  (mitochondrial membrane)
   Genes: TAZ1 [YPR140W]

12761. MLCL (1-16:0, 2-18:1, 4-18:1):PC (1-16:0, 2-16:1) acyltransferase, mitochondrial membrane (r_2788_fwd)
   monolysocardiolipin (1-16:0, 2-18:1, 4-18:1) + phosphatidylcholine (1-16:0, 2-16:1) → cardiolipin (1-16:0, 2-18:1, 3-16:1, 4-18:1) + 1-acylglycerophosphocholine (16:0)  (mitochondrial membrane)
   Genes: TAZ1 [YPR140W]

12762. CL (1-16:0, 2-18:1, 3-16:1, 4-18:1) phospholipase (1-position), mitochondrial membrane (r_2601)
   H2O + cardiolipin (1-16:0, 2-18:1, 3-16:1, 4-18:1) → H+ + palmitate + monolysocardiolipin (2-18:1, 3-16:1, 4-18:1)  (mitochondrial membrane)
   Genes: CLD1 [YGR110W]

12763. MLCL (1-16:0, 2-18:1, 4-18:1):PC (1-16:0, 2-16:1) acyltransferase, mitochondrial membrane (r_2788_rvs)
   cardiolipin (1-16:0, 2-18:1, 3-16:1, 4-18:1) + 1-acylglycerophosphocholine (16:0) → monolysocardiolipin (1-16:0, 2-18:1, 4-18:1) + phosphatidylcholine (1-16:0, 2-16:1)  (mitochondrial membrane)
   Genes: TAZ1 [YPR140W]

12764. MLCL (1-16:0, 2-18:1, 4-18:1):PC (1-16:1, 2-16:1) acyltransferase, mitochondrial membrane (r_2789_fwd)
   monolysocardiolipin (1-16:0, 2-18:1, 4-18:1) + phosphatidylcholine (1-16:1, 2-16:1) → cardiolipin (1-16:0, 2-18:1, 3-16:1, 4-18:1) + 1-acylglycerophosphocholine (16:1)  (mitochondrial membrane)
   Genes: TAZ1 [YPR140W]

12765. MLCL (1-16:0, 2-18:1, 4-18:1):PC (1-16:1, 2-16:1) acyltransferase, mitochondrial membrane (r_2789_rvs)
   cardiolipin (1-16:0, 2-18:1, 3-16:1, 4-18:1) + 1-acylglycerophosphocholine (16:1) → monolysocardiolipin (1-16:0, 2-18:1, 4-18:1) + phosphatidylcholine (1-16:1, 2-16:1)  (mitochondrial membrane)
   Genes: TAZ1 [YPR140W]

12766. MLCL (1-16:0, 2-18:1, 4-18:1):PC (1-18:0, 2-16:1) acyltransferase, mitochondrial membrane (r_2790_fwd)
   monolysocardiolipin (1-16:0, 2-18:1, 4-18:1) + phosphatidylcholine (1-18:0, 2-16:1) → cardiolipin (1-16:0, 2-18:1, 3-16:1, 4-18:1) + 1-acylglycerophosphocholine (18:0)  (mitochondrial membrane)
   Genes: TAZ1 [YPR140W]

12767. MLCL (1-16:0, 2-18:1, 4-18:1):PC (1-18:0, 2-16:1) acyltransferase, mitochondrial membrane (r_2790_rvs)
   cardiolipin (1-16:0, 2-18:1, 3-16:1, 4-18:1) + 1-acylglycerophosphocholine (18:0) → monolysocardiolipin (1-16:0, 2-18:1, 4-18:1) + phosphatidylcholine (1-18:0, 2-16:1)  (mitochondrial membrane)
   Genes: TAZ1 [YPR140W]

12768. MLCL (1-16:0, 2-18:1, 4-18:1):PC (1-18:1, 2-16:1) acyltransferase, mitochondrial membrane (r_2791_fwd)
   monolysocardiolipin (1-16:0, 2-18:1, 4-18:1) + phosphatidylcholine (1-18:1, 2-16:1) → cardiolipin (1-16:0, 2-18:1, 3-16:1, 4-18:1) + 1-acylglycerophosphocholine (18:1)  (mitochondrial membrane)
   Genes: TAZ1 [YPR140W]

12769. MLCL (1-16:0, 2-18:1, 4-18:1):PC (1-18:1, 2-18:1) acyltransferase, mitochondrial membrane (r_2795_rvs)
   1-acylglycerophosphocholine (18:1) + cardiolipin (1-16:0, 2-18:1, 3-18:1, 4-18:1) → monolysocardiolipin (1-16:0, 2-18:1, 4-18:1) + phosphatidylcholine (1-18:1, 2-18:1)  (mitochondrial membrane)
   Genes: TAZ1 [YPR140W]

12770. MLCL (1-16:0, 2-18:1, 4-18:1):PC (1-16:0, 2-18:1) acyltransferase, mitochondrial membrane (r_2792_fwd)
   monolysocardiolipin (1-16:0, 2-18:1, 4-18:1) + phosphatidylcholine (1-16:0, 2-18:1) → 1-acylglycerophosphocholine (16:0) + cardiolipin (1-16:0, 2-18:1, 3-18:1, 4-18:1)  (mitochondrial membrane)
   Genes: TAZ1 [YPR140W]

12771. MLCL (1-18:0, 2-16:1, 4-18:1):PC (1-16:0, 2-18:1) acyltransferase, mitochondrial membrane (r_2760_rvs)
   1-acylglycerophosphocholine (16:0) + cardiolipin (1-18:0, 2-16:1, 3-18:1, 4-18:1) → monolysocardiolipin (1-18:0, 2-16:1, 4-18:1) + phosphatidylcholine (1-16:0, 2-18:1)  (mitochondrial membrane)
   Genes: TAZ1 [YPR140W]

12772. MLCL (1-18:1, 2-16:1, 4-18:1):PC (1-16:0, 2-18:1) acyltransferase, mitochondrial membrane (r_2776_rvs)
   1-acylglycerophosphocholine (16:0) + cardiolipin (1-18:1, 2-16:1, 3-18:1, 4-18:1) → monolysocardiolipin (1-18:1, 2-16:1, 4-18:1) + phosphatidylcholine (1-16:0, 2-18:1)  (mitochondrial membrane)
   Genes: TAZ1 [YPR140W]

12773. MLCL (1-16:0, 2-18:1, 4-18:1):PC (1-16:0, 2-18:1) acyltransferase, mitochondrial membrane (r_2792_rvs)
   1-acylglycerophosphocholine (16:0) + cardiolipin (1-16:0, 2-18:1, 3-18:1, 4-18:1) → monolysocardiolipin (1-16:0, 2-18:1, 4-18:1) + phosphatidylcholine (1-16:0, 2-18:1)  (mitochondrial membrane)
   Genes: TAZ1 [YPR140W]

12774. MLCL (1-16:0, 2-18:1, 4-18:1):PC (1-16:1, 2-18:1) acyltransferase, mitochondrial membrane (r_2793_fwd)
   monolysocardiolipin (1-16:0, 2-18:1, 4-18:1) + phosphatidylcholine (1-16:1, 2-18:1) → 1-acylglycerophosphocholine (16:1) + cardiolipin (1-16:0, 2-18:1, 3-18:1, 4-18:1)  (mitochondrial membrane)
   Genes: TAZ1 [YPR140W]

12775. MLCL (1-18:0, 2-16:1, 4-18:1):PC (1-16:1, 2-18:1) acyltransferase, mitochondrial membrane (r_2761_rvs)
   1-acylglycerophosphocholine (16:1) + cardiolipin (1-18:0, 2-16:1, 3-18:1, 4-18:1) → monolysocardiolipin (1-18:0, 2-16:1, 4-18:1) + phosphatidylcholine (1-16:1, 2-18:1)  (mitochondrial membrane)
   Genes: TAZ1 [YPR140W]

12776. MLCL (1-16:1, 2-18:1, 4-18:1):PC (1-16:1, 2-18:1) acyltransferase, mitochondrial membrane (r_2809_fwd)
   monolysocardiolipin (1-16:1, 2-18:1, 4-18:1) + phosphatidylcholine (1-16:1, 2-18:1) → 1-acylglycerophosphocholine (16:1) + cardiolipin (1-16:1, 2-18:1, 3-18:1, 4-18:1)  (mitochondrial membrane)
   Genes: TAZ1 [YPR140W]

12777. MLCL (1-18:1, 2-16:1, 4-18:1):PC (1-16:1, 2-18:1) acyltransferase, mitochondrial membrane (r_2777_rvs)
   1-acylglycerophosphocholine (16:1) + cardiolipin (1-18:1, 2-16:1, 3-18:1, 4-18:1) → monolysocardiolipin (1-18:1, 2-16:1, 4-18:1) + phosphatidylcholine (1-16:1, 2-18:1)  (mitochondrial membrane)
   Genes: TAZ1 [YPR140W]

12778. MLCL (1-16:0, 2-18:1, 4-18:1):PC (1-16:1, 2-18:1) acyltransferase, mitochondrial membrane (r_2793_rvs)
   1-acylglycerophosphocholine (16:1) + cardiolipin (1-16:0, 2-18:1, 3-18:1, 4-18:1) → monolysocardiolipin (1-16:0, 2-18:1, 4-18:1) + phosphatidylcholine (1-16:1, 2-18:1)  (mitochondrial membrane)
   Genes: TAZ1 [YPR140W]

12779. MLCL (1-16:0, 2-18:1, 4-18:1):PC (1-18:1, 2-18:1) acyltransferase, mitochondrial membrane (r_2795_fwd)
   monolysocardiolipin (1-16:0, 2-18:1, 4-18:1) + phosphatidylcholine (1-18:1, 2-18:1) → 1-acylglycerophosphocholine (18:1) + cardiolipin (1-16:0, 2-18:1, 3-18:1, 4-18:1)  (mitochondrial membrane)
   Genes: TAZ1 [YPR140W]

12780. MLCL (1-16:1, 2-18:1, 4-18:1):PC (1-18:1, 2-18:1) acyltransferase, mitochondrial membrane (r_2811_rvs)
   1-acylglycerophosphocholine (18:1) + cardiolipin (1-16:1, 2-18:1, 3-18:1, 4-18:1) → monolysocardiolipin (1-16:1, 2-18:1, 4-18:1) + phosphatidylcholine (1-18:1, 2-18:1)  (mitochondrial membrane)
   Genes: TAZ1 [YPR140W]

12781. MLCL (1-16:1, 2-18:1, 4-18:1):PC (1-18:1, 2-18:1) acyltransferase, mitochondrial membrane (r_2811_fwd)
   monolysocardiolipin (1-16:1, 2-18:1, 4-18:1) + phosphatidylcholine (1-18:1, 2-18:1) → 1-acylglycerophosphocholine (18:1) + cardiolipin (1-16:1, 2-18:1, 3-18:1, 4-18:1)  (mitochondrial membrane)
   Genes: TAZ1 [YPR140W]

12782. lysoPC acyltransferase (1-18:1, 2-16:1), mitochondrial membrane (r_2818)
   1-acylglycerophosphocholine (18:1) + palmitoleoyl-CoA(4-) → phosphatidylcholine (1-18:1, 2-16:1) + CoA  (mitochondrial membrane)

12783. lysoPC acyltransferase (1-18:1, 2-18:1), mitochondrial membrane (r_2819)
   1-acylglycerophosphocholine (18:1) + oleoyl-CoA → phosphatidylcholine (1-18:1, 2-18:1) + CoA  (mitochondrial membrane)

12784. MLCL (1-16:1, 2-18:1, 4-18:1):PC (1-16:0, 2-18:1) acyltransferase, mitochondrial membrane (r_2808_rvs)
   1-acylglycerophosphocholine (16:0) + cardiolipin (1-16:1, 2-18:1, 3-18:1, 4-18:1) → monolysocardiolipin (1-16:1, 2-18:1, 4-18:1) + phosphatidylcholine (1-16:0, 2-18:1)  (mitochondrial membrane)
   Genes: TAZ1 [YPR140W]

12785. MLCL (1-16:1, 2-18:1, 4-18:1):PC (1-16:1, 2-18:1) acyltransferase, mitochondrial membrane (r_2809_rvs)
   1-acylglycerophosphocholine (16:1) + cardiolipin (1-16:1, 2-18:1, 3-18:1, 4-18:1) → monolysocardiolipin (1-16:1, 2-18:1, 4-18:1) + phosphatidylcholine (1-16:1, 2-18:1)  (mitochondrial membrane)
   Genes: TAZ1 [YPR140W]

12786. MLCL (1-16:1, 2-18:1, 4-18:1):PC (1-18:0, 2-18:1) acyltransferase, mitochondrial membrane (r_2810_rvs)
   1-acylglycerophosphocholine (18:0) + cardiolipin (1-16:1, 2-18:1, 3-18:1, 4-18:1) → monolysocardiolipin (1-16:1, 2-18:1, 4-18:1) + phosphatidylcholine (1-18:0, 2-18:1)  (mitochondrial membrane)
   Genes: TAZ1 [YPR140W]

12787. MLCL (1-16:0, 2-18:1, 4-18:1):PC (1-18:0, 2-18:1) acyltransferase, mitochondrial membrane (r_2794_rvs)
   1-acylglycerophosphocholine (18:0) + cardiolipin (1-16:0, 2-18:1, 3-18:1, 4-18:1) → monolysocardiolipin (1-16:0, 2-18:1, 4-18:1) + phosphatidylcholine (1-18:0, 2-18:1)  (mitochondrial membrane)
   Genes: TAZ1 [YPR140W]

12788. lysoPC acyltransferase (1-16:1, 2-16:1), mitochondrial membrane (r_2814)
   1-acylglycerophosphocholine (16:1) + palmitoleoyl-CoA(4-) → phosphatidylcholine (1-16:1, 2-16:1) + CoA  (mitochondrial membrane)

12789. lysoPC acyltransferase (1-16:1, 2-18:1), mitochondrial membrane (r_2815)
   1-acylglycerophosphocholine (16:1) + oleoyl-CoA → phosphatidylcholine (1-16:1, 2-18:1) + CoA  (mitochondrial membrane)

12790. lysoPC acyltransferase (1-16:0, 2-16:1), mitochondrial membrane (r_2812)
   1-acylglycerophosphocholine (16:0) + palmitoleoyl-CoA(4-) → phosphatidylcholine (1-16:0, 2-16:1) + CoA  (mitochondrial membrane)

12791. lysoPC acyltransferase (1-16:0, 2-18:1), mitochondrial membrane (r_2813)
   1-acylglycerophosphocholine (16:0) + oleoyl-CoA → phosphatidylcholine (1-16:0, 2-18:1) + CoA  (mitochondrial membrane)

12792. lysoPC acyltransferase (1-18:0, 2-16:1), mitochondrial membrane (r_2816)
   1-acylglycerophosphocholine (18:0) + palmitoleoyl-CoA(4-) → phosphatidylcholine (1-18:0, 2-16:1) + CoA  (mitochondrial membrane)

12793. lysoPC acyltransferase (1-18:0, 2-18:1), mitochondrial membrane (r_2817)
   1-acylglycerophosphocholine (18:0) + oleoyl-CoA → phosphatidylcholine (1-18:0, 2-18:1) + CoA  (mitochondrial membrane)

12794. CL synthase (1-16:1, 2-16:1, 3-16:1, 4-18:1), mitochondrial membrane (r_2559)
   CDP-diacylglycerol (1-16:1, 2-16:1) + phosphatidylglycerol (1-16:1, 2-18:1) → H+ + CMP + cardiolipin (1-16:1, 2-16:1, 3-16:1, 4-18:1)  (mitochondrial membrane)
   Genes: CRD1 [YDL142C]

12795. CL synthase (1-18:0, 2-16:1, 3-16:1, 4-18:1), mitochondrial membrane (r_2565)
   CDP-diacylglycerol (1-18:0, 2-16:1) + phosphatidylglycerol (1-16:1, 2-18:1) → H+ + CMP + cardiolipin (1-18:0, 2-16:1, 3-16:1, 4-18:1)  (mitochondrial membrane)
   Genes: CRD1 [YDL142C]

12796. CL synthase (1-18:1, 2-16:1, 3-16:1, 4-18:1), mitochondrial membrane (r_2571)
   CDP-diacylglycerol (1-18:1, 2-16:1) + phosphatidylglycerol (1-16:1, 2-18:1) → H+ + CMP + cardiolipin (1-18:1, 2-16:1, 3-16:1, 4-18:1)  (mitochondrial membrane)
   Genes: CRD1 [YDL142C]

12797. CL synthase (1-16:0, 2-18:1, 3-16:1, 4-18:1), mitochondrial membrane (r_2577)
   CDP-diacylglycerol (1-16:0, 2-18:1) + phosphatidylglycerol (1-16:1, 2-18:1) → H+ + CMP + cardiolipin (1-16:0, 2-18:1, 3-16:1, 4-18:1)  (mitochondrial membrane)
   Genes: CRD1 [YDL142C]

12798. CL synthase (1-16:1, 2-18:1, 3-16:1, 4-18:1), mitochondrial membrane (r_2583)
   CDP-diacylglycerol (1-16:1, 2-18:1) + phosphatidylglycerol (1-16:1, 2-18:1) → H+ + CMP + cardiolipin (1-16:1, 2-18:1, 3-16:1, 4-18:1)  (mitochondrial membrane)
   Genes: CRD1 [YDL142C]

12799. PG phospholipase C (1-16:1, 2-18:1), mitochondrial membrane (r_3103)
   H2O + phosphatidylglycerol (1-16:1, 2-18:1) → H+ + glycerol 3-phosphate + diglyceride (1-16:1, 2-18:1)  (mitochondrial membrane)
   Genes: PGC1 [YPL206C]

12800. phosphatidylglycerolphosphate synthase (1-16:0, 2-16:1), mitochondrial membrane (r_2536)
   CDP-diacylglycerol (1-16:0, 2-16:1) + glycerol 3-phosphate → H+ + CMP + 3-(3-sn-phosphatidyl)-sn-glycerol 1-phosphate (1-16:0, 2-16:1)  (mitochondrial membrane)
   Genes: PGS1 [YCL004W]

12801. PGP phosphatase (1-16:0, 2-16:1), mitochondrial membrane (r_2542)
   3-(3-sn-phosphatidyl)-sn-glycerol 1-phosphate (1-16:0, 2-16:1) + H2O → phosphatidylglycerol (1-16:0, 2-16:1) + phosphate  (mitochondrial membrane)
   Genes: GEP4 [YHR100C]

12802. CL synthase (1-16:0, 2-16:1, 3-16:0, 4-16:1), mitochondrial membrane (r_2548)
   CDP-diacylglycerol (1-16:0, 2-16:1) + phosphatidylglycerol (1-16:0, 2-16:1) → H+ + CMP + cardiolipin (1-16:0, 2-16:1, 3-16:0, 4-16:1)  (mitochondrial membrane)
   Genes: CRD1 [YDL142C]

12803. CL (1-16:0, 2-16:1, 3-16:0, 4-16:1) phospholipase (1-position), mitochondrial membrane (r_2584)
   H2O + cardiolipin (1-16:0, 2-16:1, 3-16:0, 4-16:1) → H+ + monolysocardiolipin (2-16:1, 3-16:0, 4-16:1) + palmitate  (mitochondrial membrane)
   Genes: CLD1 [YGR110W]

12804. CL (1-16:0, 2-16:1, 3-16:0, 4-16:1) phospholipase (3-position), mitochondrial membrane (r_2602)
   H2O + cardiolipin (1-16:0, 2-16:1, 3-16:0, 4-16:1) → H+ + palmitate + monolysocardiolipin (1-16:0, 2-16:1, 4-16:1)  (mitochondrial membrane)
   Genes: CLD1 [YGR110W]

12805. CL synthase (1-16:1, 2-16:1, 3-16:0, 4-16:1), mitochondrial membrane (r_2554)
   CDP-diacylglycerol (1-16:1, 2-16:1) + phosphatidylglycerol (1-16:0, 2-16:1) → H+ + CMP + cardiolipin (1-16:1, 2-16:1, 3-16:0, 4-16:1)  (mitochondrial membrane)
   Genes: CRD1 [YDL142C]

12806. CL synthase (1-18:0, 2-16:1, 3-16:0, 4-16:1), mitochondrial membrane (r_2560)
   CDP-diacylglycerol (1-18:0, 2-16:1) + phosphatidylglycerol (1-16:0, 2-16:1) → H+ + CMP + cardiolipin (1-18:0, 2-16:1, 3-16:0, 4-16:1)  (mitochondrial membrane)
   Genes: CRD1 [YDL142C]

12807. CL (1-18:0, 2-16:1, 3-16:0, 4-16:1) phospholipase (1-position), mitochondrial membrane (r_2590)
   H2O + cardiolipin (1-18:0, 2-16:1, 3-16:0, 4-16:1) → H+ + monolysocardiolipin (2-16:1, 3-16:0, 4-16:1) + stearate  (mitochondrial membrane)
   Genes: CLD1 [YGR110W]

12808. CL (1-18:0, 2-16:1, 3-16:0, 4-16:1) phospholipase (3-position), mitochondrial membrane (r_2608)
   H2O + cardiolipin (1-18:0, 2-16:1, 3-16:0, 4-16:1) → H+ + palmitate + monolysocardiolipin (1-18:0, 2-16:1, 4-16:1)  (mitochondrial membrane)
   Genes: CLD1 [YGR110W]

12809. CL synthase (1-18:1, 2-16:1, 3-16:0, 4-16:1), mitochondrial membrane (r_2566)
   CDP-diacylglycerol (1-18:1, 2-16:1) + phosphatidylglycerol (1-16:0, 2-16:1) → H+ + CMP + cardiolipin (1-18:1, 2-16:1, 3-16:0, 4-16:1)  (mitochondrial membrane)
   Genes: CRD1 [YDL142C]

12810. CL synthase (1-16:0, 2-18:1, 3-16:0, 4-16:1), mitochondrial membrane (r_2572)
   CDP-diacylglycerol (1-16:0, 2-18:1) + phosphatidylglycerol (1-16:0, 2-16:1) → H+ + CMP + cardiolipin (1-16:0, 2-18:1, 3-16:0, 4-16:1)  (mitochondrial membrane)
   Genes: CRD1 [YDL142C]

12811. CL (1-16:0, 2-18:1, 3-16:0, 4-16:1) phospholipase (1-position), mitochondrial membrane (r_2596)
   H2O + cardiolipin (1-16:0, 2-18:1, 3-16:0, 4-16:1) → H+ + palmitate + monolysocardiolipin (2-18:1, 3-16:0, 4-16:1)  (mitochondrial membrane)
   Genes: CLD1 [YGR110W]

12812. CL (1-16:0, 2-18:1, 3-16:0, 4-16:1) phospholipase (3-position), mitochondrial membrane (r_2614)
   H2O + cardiolipin (1-16:0, 2-18:1, 3-16:0, 4-16:1) → H+ + palmitate + monolysocardiolipin (1-16:0, 2-18:1, 4-16:1)  (mitochondrial membrane)
   Genes: CLD1 [YGR110W]

12813. CL synthase (1-16:1, 2-18:1, 3-16:0, 4-16:1), mitochondrial membrane (r_2578)
   CDP-diacylglycerol (1-16:1, 2-18:1) + phosphatidylglycerol (1-16:0, 2-16:1) → H+ + CMP + cardiolipin (1-16:1, 2-18:1, 3-16:0, 4-16:1)  (mitochondrial membrane)
   Genes: CRD1 [YDL142C]

12814. PG phospholipase C (1-16:0, 2-16:1), mitochondrial membrane (r_3098)
   H2O + phosphatidylglycerol (1-16:0, 2-16:1) → H+ + glycerol 3-phosphate + diglyceride (1-16:0, 2-16:1)  (mitochondrial membrane)
   Genes: PGC1 [YPL206C]

12815. phosphatidylglycerolphosphate synthase (1-16:1, 2-16:1), mitochondrial membrane (r_2537)
   CDP-diacylglycerol (1-16:1, 2-16:1) + glycerol 3-phosphate → H+ + CMP + 3-(3-sn-phosphatidyl)-sn-glycerol 1-phosphate (1-16:1, 2-16:1)  (mitochondrial membrane)
   Genes: PGS1 [YCL004W]

12816. PGP phosphatase (1-16:1, 2-16:1), mitochondrial membrane (r_2543)
   3-(3-sn-phosphatidyl)-sn-glycerol 1-phosphate (1-16:1, 2-16:1) + H2O → phosphate + phosphatidylglycerol (1-16:1, 2-16:1)  (mitochondrial membrane)
   Genes: GEP4 [YHR100C]

12817. CL synthase (1-16:0, 2-16:1, 3-16:1, 4-16:1), mitochondrial membrane (r_2549)
   CDP-diacylglycerol (1-16:0, 2-16:1) + phosphatidylglycerol (1-16:1, 2-16:1) → H+ + CMP + cardiolipin (1-16:0, 2-16:1, 3-16:1, 4-16:1)  (mitochondrial membrane)
   Genes: CRD1 [YDL142C]

12818. CL synthase (1-16:1, 2-16:1, 3-16:1, 4-16:1), mitochondrial membrane (r_2555)
   CDP-diacylglycerol (1-16:1, 2-16:1) + phosphatidylglycerol (1-16:1, 2-16:1) → H+ + CMP + cardiolipin (1-16:1, 2-16:1, 3-16:1, 4-16:1)  (mitochondrial membrane)
   Genes: CRD1 [YDL142C]

12819. CL synthase (1-18:0, 2-16:1, 3-16:1, 4-16:1), mitochondrial membrane (r_2561)
   CDP-diacylglycerol (1-18:0, 2-16:1) + phosphatidylglycerol (1-16:1, 2-16:1) → H+ + CMP + cardiolipin (1-18:0, 2-16:1, 3-16:1, 4-16:1)  (mitochondrial membrane)
   Genes: CRD1 [YDL142C]

12820. CL synthase (1-18:1, 2-16:1, 3-16:1, 4-16:1), mitochondrial membrane (r_2567)
   CDP-diacylglycerol (1-18:1, 2-16:1) + phosphatidylglycerol (1-16:1, 2-16:1) → H+ + CMP + cardiolipin (1-18:1, 2-16:1, 3-16:1, 4-16:1)  (mitochondrial membrane)
   Genes: CRD1 [YDL142C]

12821. CL synthase (1-16:0, 2-18:1, 3-16:1, 4-16:1), mitochondrial membrane (r_2573)
   CDP-diacylglycerol (1-16:0, 2-18:1) + phosphatidylglycerol (1-16:1, 2-16:1) → H+ + CMP + cardiolipin (1-16:0, 2-18:1, 3-16:1, 4-16:1)  (mitochondrial membrane)
   Genes: CRD1 [YDL142C]

12822. CL synthase (1-16:1, 2-18:1, 3-16:1, 4-16:1), mitochondrial membrane (r_2579)
   CDP-diacylglycerol (1-16:1, 2-18:1) + phosphatidylglycerol (1-16:1, 2-16:1) → H+ + CMP + cardiolipin (1-16:1, 2-18:1, 3-16:1, 4-16:1)  (mitochondrial membrane)
   Genes: CRD1 [YDL142C]

12823. PG phospholipase C (1-16:1, 2-16:1), mitochondrial membrane (r_3099)
   H2O + phosphatidylglycerol (1-16:1, 2-16:1) → H+ + glycerol 3-phosphate + diglyceride (1-16:1, 2-16:1)  (mitochondrial membrane)
   Genes: PGC1 [YPL206C]

12824. phosphatidylglycerolphosphate synthase (1-18:0, 2-16:1), mitochondrial membrane (r_2538)
   CDP-diacylglycerol (1-18:0, 2-16:1) + glycerol 3-phosphate → H+ + CMP + 3-(3-sn-phosphatidyl)-sn-glycerol 1-phosphate (1-18:0, 2-16:1)  (mitochondrial membrane)
   Genes: PGS1 [YCL004W]

12825. PGP phosphatase (1-18:0, 2-16:1), mitochondrial membrane (r_2544)
   3-(3-sn-phosphatidyl)-sn-glycerol 1-phosphate (1-18:0, 2-16:1) + H2O → phosphate + phosphatidylglycerol (1-18:0, 2-16:1)  (mitochondrial membrane)
   Genes: GEP4 [YHR100C]

12826. CL synthase (1-16:0, 2-16:1, 3-18:0, 4-16:1), mitochondrial membrane (r_2550)
   CDP-diacylglycerol (1-16:0, 2-16:1) + phosphatidylglycerol (1-18:0, 2-16:1) → H+ + CMP + cardiolipin (1-16:0, 2-16:1, 3-18:0, 4-16:1)  (mitochondrial membrane)
   Genes: CRD1 [YDL142C]

12827. CL (1-16:0, 2-16:1, 3-18:0, 4-16:1) phospholipase (1-position), mitochondrial membrane (r_2586)
   H2O + cardiolipin (1-16:0, 2-16:1, 3-18:0, 4-16:1) → H+ + palmitate + monolysocardiolipin (2-16:1, 3-18:0, 4-16:1)  (mitochondrial membrane)
   Genes: CLD1 [YGR110W]

12828. CL (1-16:0, 2-16:1, 3-18:0, 4-16:1) phospholipase (3-position), mitochondrial membrane (r_2603)
   H2O + cardiolipin (1-16:0, 2-16:1, 3-18:0, 4-16:1) → H+ + stearate + monolysocardiolipin (1-16:0, 2-16:1, 4-16:1)  (mitochondrial membrane)
   Genes: CLD1 [YGR110W]

12829. CL synthase (1-16:1, 2-16:1, 3-18:0, 4-16:1), mitochondrial membrane (r_2556)
   CDP-diacylglycerol (1-16:1, 2-16:1) + phosphatidylglycerol (1-18:0, 2-16:1) → H+ + CMP + cardiolipin (1-16:1, 2-16:1, 3-18:0, 4-16:1)  (mitochondrial membrane)
   Genes: CRD1 [YDL142C]

12830. CL synthase (1-18:0, 2-16:1, 3-18:0, 4-16:1), mitochondrial membrane (r_2562)
   CDP-diacylglycerol (1-18:0, 2-16:1) + phosphatidylglycerol (1-18:0, 2-16:1) → H+ + CMP + cardiolipin (1-18:0, 2-16:1, 3-18:0, 4-16:1)  (mitochondrial membrane)
   Genes: CRD1 [YDL142C]

12831. CL (1-18:0, 2-16:1, 3-18:0, 4-16:1) phospholipase (1-position), mitochondrial membrane (r_2592)
   H2O + cardiolipin (1-18:0, 2-16:1, 3-18:0, 4-16:1) → H+ + monolysocardiolipin (2-16:1, 3-18:0, 4-16:1) + stearate  (mitochondrial membrane)
   Genes: CLD1 [YGR110W]

12832. CL (1-18:0, 2-16:1, 3-18:0, 4-16:1) phospholipase (3-position), mitochondrial membrane (r_2609)
   H2O + cardiolipin (1-18:0, 2-16:1, 3-18:0, 4-16:1) → H+ + stearate + monolysocardiolipin (1-18:0, 2-16:1, 4-16:1)  (mitochondrial membrane)
   Genes: CLD1 [YGR110W]

12833. CL synthase (1-18:1, 2-16:1, 3-18:0, 4-16:1), mitochondrial membrane (r_2568)
   CDP-diacylglycerol (1-18:1, 2-16:1) + phosphatidylglycerol (1-18:0, 2-16:1) → H+ + CMP + cardiolipin (1-18:1, 2-16:1, 3-18:0, 4-16:1)  (mitochondrial membrane)
   Genes: CRD1 [YDL142C]

12834. CL synthase (1-16:0, 2-18:1, 3-18:0, 4-16:1), mitochondrial membrane (r_2574)
   CDP-diacylglycerol (1-16:0, 2-18:1) + phosphatidylglycerol (1-18:0, 2-16:1) → H+ + CMP + cardiolipin (1-16:0, 2-18:1, 3-18:0, 4-16:1)  (mitochondrial membrane)
   Genes: CRD1 [YDL142C]

12835. CL (1-16:0, 2-18:1, 3-18:0, 4-16:1) phospholipase (1-position), mitochondrial membrane (r_2598)
   H2O + cardiolipin (1-16:0, 2-18:1, 3-18:0, 4-16:1) → H+ + palmitate + monolysocardiolipin (2-18:1, 3-18:0, 4-16:1)  (mitochondrial membrane)
   Genes: CLD1 [YGR110W]

12836. CL (1-16:0, 2-18:1, 3-18:0, 4-16:1) phospholipase (3-position), mitochondrial membrane (r_2615)
   H2O + cardiolipin (1-16:0, 2-18:1, 3-18:0, 4-16:1) → H+ + stearate + monolysocardiolipin (1-16:0, 2-18:1, 4-16:1)  (mitochondrial membrane)
   Genes: CLD1 [YGR110W]

12837. CL synthase (1-16:1, 2-18:1, 3-18:0, 4-16:1), mitochondrial membrane (r_2580)
   CDP-diacylglycerol (1-16:1, 2-18:1) + phosphatidylglycerol (1-18:0, 2-16:1) → H+ + CMP + cardiolipin (1-16:1, 2-18:1, 3-18:0, 4-16:1)  (mitochondrial membrane)
   Genes: CRD1 [YDL142C]

12838. PG phospholipase C (1-18:0, 2-16:1), mitochondrial membrane (r_3100)
   H2O + phosphatidylglycerol (1-18:0, 2-16:1) → H+ + glycerol 3-phosphate + diglyceride (1-18:0, 2-16:1)  (mitochondrial membrane)
   Genes: PGC1 [YPL206C]

12839. phosphatidylglycerolphosphate synthase (1-18:1, 2-16:1), mitochondrial membrane (r_2539)
   CDP-diacylglycerol (1-18:1, 2-16:1) + glycerol 3-phosphate → H+ + CMP + 3-(3-sn-phosphatidyl)-sn-glycerol 1-phosphate (1-18:1, 2-16:1)  (mitochondrial membrane)
   Genes: PGS1 [YCL004W]

12840. PGP phosphatase (1-18:1, 2-16:1), mitochondrial membrane (r_2545)
   3-(3-sn-phosphatidyl)-sn-glycerol 1-phosphate (1-18:1, 2-16:1) + H2O → phosphate + phosphatidylglycerol (1-18:1, 2-16:1)  (mitochondrial membrane)
   Genes: GEP4 [YHR100C]

12841. CL synthase (1-16:0, 2-16:1, 3-18:1, 4-16:1), mitochondrial membrane (r_2551)
   CDP-diacylglycerol (1-16:0, 2-16:1) + phosphatidylglycerol (1-18:1, 2-16:1) → H+ + CMP + cardiolipin (1-16:0, 2-16:1, 3-18:1, 4-16:1)  (mitochondrial membrane)
   Genes: CRD1 [YDL142C]

12842. CL synthase (1-16:1, 2-16:1, 3-18:1, 4-16:1), mitochondrial membrane (r_2557)
   CDP-diacylglycerol (1-16:1, 2-16:1) + phosphatidylglycerol (1-18:1, 2-16:1) → H+ + CMP + cardiolipin (1-16:1, 2-16:1, 3-18:1, 4-16:1)  (mitochondrial membrane)
   Genes: CRD1 [YDL142C]

12843. CL synthase (1-18:0, 2-16:1, 3-18:1, 4-16:1), mitochondrial membrane (r_2563)
   CDP-diacylglycerol (1-18:0, 2-16:1) + phosphatidylglycerol (1-18:1, 2-16:1) → H+ + CMP + cardiolipin (1-18:0, 2-16:1, 3-18:1, 4-16:1)  (mitochondrial membrane)
   Genes: CRD1 [YDL142C]

12844. CL synthase (1-18:1, 2-16:1, 3-18:1, 4-16:1), mitochondrial membrane (r_2569)
   CDP-diacylglycerol (1-18:1, 2-16:1) + phosphatidylglycerol (1-18:1, 2-16:1) → H+ + CMP + cardiolipin (1-18:1, 2-16:1, 3-18:1, 4-16:1)  (mitochondrial membrane)
   Genes: CRD1 [YDL142C]

12845. CL synthase (1-16:0, 2-18:1, 3-18:1, 4-16:1), mitochondrial membrane (r_2575)
   CDP-diacylglycerol (1-16:0, 2-18:1) + phosphatidylglycerol (1-18:1, 2-16:1) → H+ + CMP + cardiolipin (1-16:0, 2-18:1, 3-18:1, 4-16:1)  (mitochondrial membrane)
   Genes: CRD1 [YDL142C]

12846. CL synthase (1-16:1, 2-18:1, 3-18:1, 4-16:1), mitochondrial membrane (r_2581)
   CDP-diacylglycerol (1-16:1, 2-18:1) + phosphatidylglycerol (1-18:1, 2-16:1) → H+ + CMP + cardiolipin (1-16:1, 2-18:1, 3-18:1, 4-16:1)  (mitochondrial membrane)
   Genes: CRD1 [YDL142C]

12847. PG phospholipase C (1-18:1, 2-16:1), mitochondrial membrane (r_3101)
   H2O + phosphatidylglycerol (1-18:1, 2-16:1) → H+ + glycerol 3-phosphate + diglyceride (1-18:1, 2-16:1)  (mitochondrial membrane)
   Genes: PGC1 [YPL206C]

12848. phosphatidylglycerolphosphate synthase (1-16:0, 2-18:1), mitochondrial membrane (r_2540)
   CDP-diacylglycerol (1-16:0, 2-18:1) + glycerol 3-phosphate → H+ + CMP + 3-(3-sn-phosphatidyl)-sn-glycerol 1-phosphate (1-16:0, 2-18:1)  (mitochondrial membrane)
   Genes: PGS1 [YCL004W]

12849. PGP phosphatase (1-16:0, 2-18:1), mitochondrial membrane (r_2546)
   3-(3-sn-phosphatidyl)-sn-glycerol 1-phosphate (1-16:0, 2-18:1) + H2O → phosphate + phosphatidylglycerol (1-16:0, 2-18:1)  (mitochondrial membrane)
   Genes: GEP4 [YHR100C]

12850. CL synthase (1-16:0, 2-16:1, 3-16:0, 4-18:1), mitochondrial membrane (r_2552)
   CDP-diacylglycerol (1-16:0, 2-16:1) + phosphatidylglycerol (1-16:0, 2-18:1) → H+ + CMP + cardiolipin (1-16:0, 2-16:1, 3-16:0, 4-18:1)  (mitochondrial membrane)
   Genes: CRD1 [YDL142C]

12851. CL (1-16:0, 2-16:1, 3-16:0, 4-18:1) phospholipase (1-position), mitochondrial membrane (r_2588)
   H2O + cardiolipin (1-16:0, 2-16:1, 3-16:0, 4-18:1) → H+ + palmitate + monolysocardiolipin (2-16:1, 3-16:0, 4-18:1)  (mitochondrial membrane)
   Genes: CLD1 [YGR110W]

12852. CL (1-16:0, 2-16:1, 3-16:0, 4-18:1) phospholipase (3-position), mitochondrial membrane (r_2604)
   H2O + cardiolipin (1-16:0, 2-16:1, 3-16:0, 4-18:1) → H+ + palmitate + monolysocardiolipin (1-16:0, 2-16:1, 4-18:1)  (mitochondrial membrane)
   Genes: CLD1 [YGR110W]